Primary bile acid biosynthesis in Lactobacillus acetotolerans
Subsystem of Lactobacillus acetotolerans strain UBA4946 (Tjmoutinho/Lactobacillus), a genome-scale metabolic model of Lactobacillus acetotolerans. It holds 4 reactions and 1 gene.
The model file names no subsystems; reactions are grouped by the subsystem or pathway that their identifiers have in BiGG, VMH, KEGG or MetaCyc, so a group may be only a fragment of its pathway.

1. chenodeoxycholoyltaurine amidohydrolase, EC 3.5.1.24, 3.5.1.74
   H2O + Taurochenodeoxycholate <=> Taurine + Chenodiol  (cytosol)
   Genes: 1600_._15_._peg_._519

2. Taurocholate amidohydrolase, EC 3.5.1.24
   H2O + Taurocholate <=> Taurine + Cholate  (cytosol)
   Genes: 1600_._15_._peg_._519

3. Glycocholate amidohydrolase, EC 3.5.1.24
   H2O + Glycocholate <=> Glycine + Cholate  (cytosol)
   Genes: 1600_._15_._peg_._519

4. Glycochenodeoxycholate amidohydrolase, EC 3.5.1.24
   H2O + Glycochenodeoxycholate <=> Glycine + Chenodiol  (cytosol)
   Genes: 1600_._15_._peg_._519